One subsystem of AGORA2 Escherichia sp TW09308, a genome-scale metabolic model of Escherichia sp TW09308, version 2.01: 3 reactions and 2 genes.

- NADH + 2 Nitric oxide + 2 O2 -> H+ + NAD+ + 2 Nitrate in the cytosol. nitric oxide dioxygenase (EC 1.14.12.17), encoded by ESM_RS0114260.
- NADPH + 2 Nitric oxide + 2 O2 -> H+ + NADP+ + 2 Nitrate in the cytosol. nitric oxide dioxygenase (EC 1.14.12.17), encoded by ESM_RS0114260.
- H2O + 2 H+ + (-)-Ureidoglycolate -> CO2 + glyoxylate + 2 Ammonium in the cytosol. Ureidoglycolate hydrolase (EC 3.5.3.19), encoded by ESM_RS0120660.

Subsystem: Nitrogen metabolism